Lysine degradation - Lysinibacillus sp. 2017
KEGG pathway lyz00310
Organism: Lysinibacillus sp. 2017 (Prokaryotes > Bacteria > Bacilli > Lysinibacillus)
Genes are placed on KEGG's reference pathway by orthology. The organism may not use every step.
Class: Metabolism > Amino acid metabolism

Reactions:
- (S)-3-Hydroxybutanoyl-CoA <=> Acetoacetyl-CoA. (S)-3-Hydroxybutanoyl-CoA + NAD+ <=> Acetoacetyl-CoA + NADH + H+ (R01975, EC 1.1.1.35). Catalysed by 3-hydroxyacyl-CoA dehydrogenase: DCE79_07655.
- Acetoacetyl-CoA => Acetyl-CoA. 2 Acetyl-CoA <=> CoA + Acetoacetyl-CoA (R00238, EC 2.3.1.9). Catalysed by acetyl-CoA C-acetyltransferase: DCE79_02225, DCE79_04985, DCE79_05370.
- [Dihydrolipoyllysine-residue succinyltransferase] S-glutaryldihydrolipoyllysine => Glutaryl-CoA. Glutaryl-CoA + Enzyme N6-(dihydrolipoyl)lysine <=> CoA + [Dihydrolipoyllysine-residue succinyltransferase] S-glutaryldihydrolipoyllysine (R02571, EC 2.3.1.61). Catalysed by 2-oxoglutarate dehydrogenase E2 component (dihydrolipoamide succinyltransferase): DCE79_08760.
- Enzyme N6-(dihydrolipoyl)lysine => Enzyme N6-(lipoyl)lysine. Enzyme N6-(dihydrolipoyl)lysine + NAD+ <=> Enzyme N6-(lipoyl)lysine + NADH + H+ (R07618, EC 1.8.1.4). Catalysed by dihydrolipoyl dehydrogenase: lpdA (DCE79_10975), lpdA (DCE79_06205), lpdA (DCE79_03630).
- D-Lysine <=> 6-Amino-2-oxohexanoate. D-Lysine + 2-Oxo acid <=> 6-Amino-2-oxohexanoate + D-Amino acid (R02851, EC 2.6.1.21). Catalysed by D-alanine transaminase: dat (DCE79_13620).
- 4-Trimethylammoniobutanal => 4-Trimethylammoniobutanoate. 4-Trimethylammoniobutanal + NAD+ + H2O <=> 4-Trimethylammoniobutanoate + NADH + H+ (R03283, EC 1.2.1.3). Catalysed by aldehyde dehydrogenase (NAD+): DCE79_03375.
